# Biosynthesis of secondary metabolites - Coxiella endosymbiont of Amblyomma nuttalli
KEGG pathway ceno01110
Organism: Coxiella endosymbiont of Amblyomma nuttalli (Prokaryotes > Bacteria > other Gammaproteobacteria > Coxiella)
Projected from a reference pathway through KEGG orthologs, so not all of it need apply to this organism.
Class: Pathway map

[Shikimate pathway, phosphoenolpyruvate + erythrose-4P => chorismate (module M00022, complete in this genome)]
1) Phosphoenolpyruvate + D-Erythrose 4-phosphate <=> 2-Dehydro-3-deoxy-D-arabino-heptonate 7-phosphate. Phosphoenolpyruvate + D-Erythrose 4-phosphate + H2O <=> 2-Dehydro-3-deoxy-D-arabino-heptonate 7-phosphate + Orthophosphate (R01826, EC 2.5.1.54). Catalysed by 3-deoxy-7-phosphoheptulonate synthase: CEAn_00489.
2) 2-Dehydro-3-deoxy-D-arabino-heptonate 7-phosphate <=> 3-Dehydroquinate. 2-Dehydro-3-deoxy-D-arabino-heptonate 7-phosphate <=> 3-Dehydroquinate + Orthophosphate (R03083, EC 4.2.3.4). Catalysed by 3-dehydroquinate synthase: CEAn_00744.
3) 3-Dehydroquinate <=> 3-Dehydroshikimate. 3-Dehydroquinate <=> 3-Dehydroshikimate + H2O (R03084, EC 4.2.1.10). Catalysed by 3-dehydroquinate dehydratase I: CEAn_00755.
4) 3-Dehydroshikimate <=> Shikimate. Shikimate + NADP+ <=> 3-Dehydroshikimate + NADPH + H+ (R02413, EC 1.1.1.25). Catalysed by shikimate dehydrogenase: CEAn_00745.
5) Shikimate <=> Shikimate 3-phosphate. ATP + Shikimate <=> ADP + Shikimate 3-phosphate (R02412, EC 2.7.1.71). Catalysed by shikimate kinase: CEAn_00743.
6) Shikimate 3-phosphate <=> 5-O-(1-Carboxyvinyl)-3-phosphoshikimate. Phosphoenolpyruvate + Shikimate 3-phosphate <=> Orthophosphate + 5-O-(1-Carboxyvinyl)-3-phosphoshikimate (R03460, EC 2.5.1.19). Catalysed by 3-phosphoshikimate 1-carboxyvinyltransferase: CEAn_00347.
7) 5-O-(1-Carboxyvinyl)-3-phosphoshikimate <=> Chorismate. 5-O-(1-Carboxyvinyl)-3-phosphoshikimate <=> Chorismate + Orthophosphate (R01714, EC 4.2.3.5). Catalysed by chorismate synthase: CEAn_00580.

[Riboflavin biosynthesis, plants and bacteria, GTP => riboflavin/FMN/FAD (module M00125, partly present)]
1) GTP <=> 2,5-Diamino-6-(5-phospho-D-ribosylamino)pyrimidin-4(3H)-one. GTP + 4 H2O <=> Formate + 2,5-Diamino-6-(5-phospho-D-ribosylamino)pyrimidin-4(3H)-one + 2 Orthophosphate (R00425, EC 3.5.4.25). Catalysed by 3,4-dihydroxy 2-butanone 4-phosphate synthase / GTP cyclohydrolase II: CEAn_00666.
2) 2,5-Diamino-6-(5-phospho-D-ribosylamino)pyrimidin-4(3H)-one <=> 5-Amino-6-(5'-phosphoribosylamino)uracil. 2,5-Diamino-6-(5-phospho-D-ribosylamino)pyrimidin-4(3H)-one + H2O <=> 5-Amino-6-(5'-phosphoribosylamino)uracil + Ammonia (R03459, EC 3.5.4.26). Catalysed by diaminohydroxyphosphoribosylaminopyrimidine deaminase / 5-amino-6-(5-phosphoribosylamino)uracil reductase: CEAn_00668.
3) 5-Amino-6-(5'-phosphoribosylamino)uracil <=> 5-Amino-6-(5'-phospho-D-ribitylamino)uracil. 5-Amino-6-(5'-phospho-D-ribitylamino)uracil + NADP+ <=> 5-Amino-6-(5'-phosphoribosylamino)uracil + NADPH + H+ (R03458, EC 1.1.1.193). Catalysed by diaminohydroxyphosphoribosylaminopyrimidine deaminase / 5-amino-6-(5-phosphoribosylamino)uracil reductase: CEAn_00668.
4) 5-Amino-6-(5'-phospho-D-ribitylamino)uracil <=> 5-Amino-6-(1-D-ribitylamino)uracil. Reaction R07280. No gene is listed for this step.
5) New starting compound: D-Ribulose 5-phosphate <=> L-3,4-Dihydroxybutan-2-one 4-phosphate. D-Ribulose 5-phosphate <=> L-3,4-Dihydroxybutan-2-one 4-phosphate + Formate (R07281, EC 4.1.99.12). Catalysed by 3,4-dihydroxy 2-butanone 4-phosphate synthase / GTP cyclohydrolase II: CEAn_00666.
6) 5-Amino-6-(1-D-ribitylamino)uracil + L-3,4-Dihydroxybutan-2-one 4-phosphate <=> 6,7-Dimethyl-8-(D-ribityl)lumazine. 5-Amino-6-(1-D-ribitylamino)uracil + L-3,4-Dihydroxybutan-2-one 4-phosphate <=> 6,7-Dimethyl-8-(D-ribityl)lumazine + 2 H2O + Orthophosphate (R04457, EC 2.5.1.78). Catalysed by 6,7-dimethyl-8-ribityllumazine synthase: CEAn_00665.
7) 6,7-Dimethyl-8-(D-ribityl)lumazine <=> Riboflavin. 2 6,7-Dimethyl-8-(D-ribityl)lumazine <=> Riboflavin + 5-Amino-6-(1-D-ribitylamino)uracil (R00066, EC 2.5.1.9). Catalysed by riboflavin synthase: CEAn_00667.
8) Riboflavin <=> FMN. ATP + Riboflavin <=> ADP + FMN (R00549, EC 2.7.1.26). Catalysed by riboflavin kinase / FMN adenylyltransferase: CEAn_00506.
9) FMN <=> FAD. ATP + FMN <=> Diphosphate + FAD (R00161, EC 2.7.7.2). Catalysed by riboflavin kinase / FMN adenylyltransferase: CEAn_00506.

[Ubiquinone biosynthesis, prokaryotes, chorismate (+ polyprenyl-PP) => ubiquinol (module M00117, partly present)]
1) Chorismate <=> 4-Hydroxybenzoate. Reaction R01302. No gene is listed for this step.
2) 4-Hydroxybenzoate + all-trans-Polyprenyl diphosphate <=> 4-Hydroxy-3-polyprenylbenzoate. all-trans-Polyprenyl diphosphate + 4-Hydroxybenzoate <=> 4-Hydroxy-3-polyprenylbenzoate + Diphosphate (R05000, EC 2.5.1.39). Catalysed by 4-hydroxybenzoate polyprenyltransferase: CEAn_00019.
3) 4-Hydroxy-3-polyprenylbenzoate <=> 2-Polyprenylphenol. Reaction R04985. No gene is listed for this step.
4) 2-Polyprenylphenol <=> 2-Polyprenyl-6-hydroxyphenol. 2-Polyprenylphenol + NADPH + H+ + Oxygen <=> 2-Polyprenyl-6-hydroxyphenol + NADP+ + H2O (R08768, EC 1.14.13.240). Catalysed by 2-polyprenylphenol 6-hydroxylase: CEAn_00064.
5) 2-Polyprenyl-6-hydroxyphenol <=> 2-Polyprenyl-6-methoxyphenol. 2-Polyprenyl-6-hydroxyphenol + S-Adenosyl-L-methionine <=> 2-Polyprenyl-6-methoxyphenol + S-Adenosyl-L-homocysteine (R08769, EC 2.1.1.222). Catalysed by 2-polyprenyl-6-hydroxyphenyl methylase / 3-demethylubiquinone-9 3-methyltransferase: CEAn_00520.
6) 2-Polyprenyl-6-methoxyphenol <=> 2-Methoxy-6-all-trans-polyprenyl-1,4-benzoquinol. 2-Polyprenyl-6-methoxyphenol + Oxygen <=> 2-Methoxy-6-all-trans-polyprenyl-1,4-benzoquinol + H2O (R12658, EC 1.14.13.-). Catalysed by 2-octaprenyl-6-methoxyphenol hydroxylase: CEAn_00063.
7) 2-Methoxy-6-all-trans-polyprenyl-1,4-benzoquinol <=> 5-Methoxy-2-methyl-3-(all-trans-polyprenyl)benzene-1,4-diol. S-Adenosyl-L-methionine + 2-Methoxy-6-all-trans-polyprenyl-1,4-benzoquinol <=> S-Adenosyl-L-homocysteine + 5-Methoxy-2-methyl-3-(all-trans-polyprenyl)benzene-1,4-diol (R09737, EC 2.1.1.201). Catalysed by demethylmenaquinone methyltransferase / 2-methoxy-6-polyprenyl-1,4-benzoquinol methylase: CEAn_00055.
8) 5-Methoxy-2-methyl-3-(all-trans-polyprenyl)benzene-1,4-diol <=> 3-Demethylubiquinol. 5-Methoxy-2-methyl-3-(all-trans-polyprenyl)benzene-1,4-diol + Reduced acceptor + Oxygen <=> 3-Demethylubiquinol + Acceptor + H2O (R12067, EC 1.14.99.60). Catalysed by 3-demethoxyubiquinol 3-hydroxylase: CEAn_00723.
9) 3-Demethylubiquinol <=> Ubiquinol. S-Adenosyl-L-methionine + 3-Demethylubiquinol <=> S-Adenosyl-L-homocysteine + Ubiquinol (R12657, EC 2.1.1.64). Catalysed by 2-polyprenyl-6-hydroxyphenyl methylase / 3-demethylubiquinone-9 3-methyltransferase: CEAn_00520.

[Lysine biosynthesis, DAP aminotransferase pathway, aspartate => lysine (module M00527, partly present)]
1) L-Aspartate <=> 4-Phospho-L-aspartate. ATP + L-Aspartate <=> ADP + 4-Phospho-L-aspartate (R00480, EC 2.7.2.4). Catalysed by aspartate kinase: CEAn_00556.
2) 4-Phospho-L-aspartate <=> L-Aspartate 4-semialdehyde. L-Aspartate 4-semialdehyde + Orthophosphate + NADP+ <=> 4-Phospho-L-aspartate + NADPH + H+ (R02291, EC 1.2.1.11). Catalysed by aspartate-semialdehyde dehydrogenase: CEAn_00581.
3) L-Aspartate 4-semialdehyde <=> (2S,4S)-4-Hydroxy-2,3,4,5-tetrahydrodipicolinate. L-Aspartate 4-semialdehyde + Pyruvate <=> (2S,4S)-4-Hydroxy-2,3,4,5-tetrahydrodipicolinate + H2O (R10147, EC 4.3.3.7). Catalysed by 4-hydroxy-tetrahydrodipicolinate synthase: CEAn_00393.
4) (2S,4S)-4-Hydroxy-2,3,4,5-tetrahydrodipicolinate <=> 2,3,4,5-Tetrahydrodipicolinate. 2,3,4,5-Tetrahydrodipicolinate + NAD+ + H2O <=> (2S,4S)-4-Hydroxy-2,3,4,5-tetrahydrodipicolinate + NADH + H+ (R04198, EC 1.17.1.8). Catalysed by 4-hydroxy-tetrahydrodipicolinate reductase: CEAn_00190. Alternatively: 2,3,4,5-Tetrahydrodipicolinate + NADP+ + H2O <=> (2S,4S)-4-Hydroxy-2,3,4,5-tetrahydrodipicolinate + NADPH + H+ (R04199, EC 1.17.1.8). Catalysed by 4-hydroxy-tetrahydrodipicolinate reductase: CEAn_00190.
5) 2,3,4,5-Tetrahydrodipicolinate <=> LL-2,6-Diaminoheptanedioate. Reaction R07613. No gene is listed for this step.
6) LL-2,6-Diaminoheptanedioate <=> meso-2,6-Diaminoheptanedioate (R02735, EC 5.1.1.7). Catalysed by diaminopimelate epimerase: CEAn_00029.
7) meso-2,6-Diaminoheptanedioate <=> L-Lysine. Reaction R00451. No gene is listed for this step.

[Glyoxylate cycle (module M00012, partly present)]
1) Acetyl-CoA + Oxaloacetate <=> Citrate. Citrate + CoA <=> Acetyl-CoA + H2O + Oxaloacetate (R00351, EC 2.3.3.5). Catalysed by 2-methylcitrate synthase: CEAn_00493.
2) Citrate <=> cis-Aconitate. Citrate <=> cis-Aconitate + H2O (R01325, EC 4.2.1.3). Catalysed by aconitate hydratase: CEAn_00183.
3) cis-Aconitate <=> Isocitrate. Isocitrate <=> cis-Aconitate + H2O (R01900, EC 4.2.1.3). Catalysed by aconitate hydratase: CEAn_00183.
4) Isocitrate <=> Glyoxylate. Reaction R00479. No gene is listed for this step.
5) Acetyl-CoA + Glyoxylate => (S)-Malate. Reaction R00472 or R00473 then R10612. No gene is listed for this step.
6) (S)-Malate <=> Oxaloacetate. (S)-Malate + NAD+ <=> Oxaloacetate + NADH + H+ (R00342, EC 1.1.1.37). Catalysed by malate dehydrogenase: CEAn_00382.

[Pantothenate biosynthesis, valine/L-aspartate => pantothenate (module M00119, partly present)]
1) L-Valine <=> 3-Methyl-2-oxobutanoic acid. L-Valine + 2-Oxoglutarate <=> 3-Methyl-2-oxobutanoic acid + L-Glutamate (R01214, EC 2.6.1.42). Catalysed by branched-chain amino acid aminotransferase: CEAn_00222.
2) 3-Methyl-2-oxobutanoic acid <=> 2-Dehydropantoate. 5,10-Methylenetetrahydrofolate + 3-Methyl-2-oxobutanoic acid + H2O <=> Tetrahydrofolate + 2-Dehydropantoate (R01226, EC 2.1.2.11). Catalysed by 3-methyl-2-oxobutanoate hydroxymethyltransferase: CEAn_00499.
3) 2-Dehydropantoate <=> (R)-Pantoate. Reaction R02472. No gene is listed for this step.
4) New starting compound: L-Aspartate <=> beta-Alanine. Reaction R00489. No gene is listed for this step.
5) (R)-Pantoate + beta-Alanine <=> Pantothenate. ATP + (R)-Pantoate + beta-Alanine <=> AMP + Diphosphate + Pantothenate (R02473, EC 6.3.2.1). Catalysed by pantoate--beta-alanine ligase: CEAn_00500.

[C10-C20 isoprenoid biosynthesis, bacteria (module M00364, partly present)]
1) Dimethylallyl diphosphate + Isopentenyl diphosphate <=> Geranyl diphosphate. Dimethylallyl diphosphate + Isopentenyl diphosphate <=> Diphosphate + Geranyl diphosphate (R01658, EC 2.5.1.1). Catalysed by farnesyl diphosphate synthase: CEAn_00537.
2) Geranyl diphosphate + Isopentenyl diphosphate <=> trans,trans-Farnesyl diphosphate. Geranyl diphosphate + Isopentenyl diphosphate <=> Diphosphate + trans,trans-Farnesyl diphosphate (R02003, EC 2.5.1.10). Catalysed by farnesyl diphosphate synthase: CEAn_00537.
3) trans,trans-Farnesyl diphosphate + Isopentenyl diphosphate <=> Geranylgeranyl diphosphate. Reaction R02061. No gene is listed for this step.

[Further reactions]
- (S)-3-Hydroxy-3-methylglutaryl-CoA <=> (R)-Mevalonate. (R)-Mevalonate + CoA + 2 NADP+ <=> (S)-3-Hydroxy-3-methylglutaryl-CoA + 2 NADPH + 2 H+ (R02082, EC 1.1.1.34). Catalysed by hydroxymethylglutaryl-CoA reductase (NADPH): CEAn_00165.
- (R)-Mevalonate <=> (R)-5-Phosphomevalonate. ATP + (R)-Mevalonate <=> ADP + (R)-5-Phosphomevalonate (R02245, EC 2.7.1.36). Catalysed by mevalonate kinase: CEAn_00163, CEAn_00164.
- 1,4-Dihydroxy-2-naphthoyl-CoA <=> 1,4-Dihydroxy-2-naphthoate. 1,4-Dihydroxy-2-naphthoyl-CoA + H2O <=> 1,4-Dihydroxy-2-naphthoate + CoA (R07262, EC 3.1.2.28). Catalysed by 1,4-dihydroxy-2-naphthoyl-CoA hydrolase: CEAn_00492.
- (S)-3-Methyl-2-oxopentanoic acid <=> L-Isoleucine. L-Isoleucine + 2-Oxoglutarate <=> (S)-3-Methyl-2-oxopentanoic acid + L-Glutamate (R02199, EC 2.6.1.42). Catalysed by branched-chain amino acid aminotransferase: CEAn_00222.
- L-Glutamate <=> L-Glutamyl-tRNA(Glu). tRNA(Glu) + L-Glutamate + ATP <=> L-Glutamyl-tRNA(Glu) + Diphosphate + AMP (R05578, EC 6.1.1.17). Catalysed by glutamyl-tRNA synthetase: CEAn_00242.
- Glycine <=> L-Serine. 5,10-Methylenetetrahydrofolate + Glycine + H2O <=> Tetrahydrofolate + L-Serine (R00945, EC 2.1.2.1). Catalysed by glycine hydroxymethyltransferase: CEAn_00142.
- Glycine <=> Ammonia. Glycine + Tetrahydrofolate + NAD+ <=> 5,10-Methylenetetrahydrofolate + Ammonia + CO2 + NADH + H+ (R01221, EC 1.4.1.27). Catalysed by glycine cleavage system P protein (glycine dehydrogenase) subunit 1: CEAn_00188; glycine cleavage system P protein (glycine dehydrogenase) subunit 2: CEAn_00189; dihydrolipoyl dehydrogenase: CEAn_00471; glycine cleavage system T protein (aminomethyltransferase): CEAn_00186; glycine cleavage system H protein: CEAn_00187.
- Demethylmenaquinol <=> Menaquinol. Demethylmenaquinol + S-Adenosyl-L-methionine <=> Menaquinol + S-Adenosyl-L-homocysteine (R09736, EC 2.1.1.163). Catalysed by demethylmenaquinone methyltransferase / 2-methoxy-6-polyprenyl-1,4-benzoquinol methylase: CEAn_00055.
- Anthraniloyl-CoA <=> 2-Methylquinolin-4-ol. Anthraniloyl-CoA + 2 Malonyl-CoA <=> 2-Methylquinolin-4-ol + 3 CO2 + 3 CoA (R12049, EC 2.3.1.-). Catalysed by acyl carrier protein: CEAn_00600.
- L-Methionine <=> S-Adenosyl-L-methionine. Orthophosphate + Diphosphate + S-Adenosyl-L-methionine <=> ATP + L-Methionine + H2O (R00177, EC 2.5.1.6). Catalysed by S-adenosylmethionine synthetase: CEAn_00020.
- (R)-5-Diphosphomevalonate <=> Isopentenyl diphosphate. ATP + (R)-5-Diphosphomevalonate <=> ADP + Orthophosphate + Isopentenyl diphosphate + CO2 (R01121, EC 4.1.1.33). Catalysed by diphosphomevalonate decarboxylase: CEAn_00162.
- L-Glutamine <=> Carbamoyl phosphate. 2 ATP + L-Glutamine + HCO3- + H2O <=> 2 ADP + Orthophosphate + L-Glutamate + Carbamoyl phosphate (R00575, EC 6.3.5.5). Catalysed by carbamoyl-phosphate synthase large subunit: CEAn_00455; carbamoyl-phosphate synthase small subunit: CEAn_00456.
- Phenylpyruvate <=> L-Phenylalanine. L-Phenylalanine + 2-Oxoglutarate <=> Phenylpyruvate + L-Glutamate (R00694, EC 2.6.1.1). Catalysed by aspartate aminotransferase: CEAn_00341.
- trans,trans-Farnesyl diphosphate <=> di-trans,poly-cis-Undecaprenyl diphosphate. trans,trans-Farnesyl diphosphate + 8 Isopentenyl diphosphate <=> di-trans,poly-cis-Undecaprenyl diphosphate + 8 Diphosphate (R06447, EC 2.5.1.31). Catalysed by undecaprenyl diphosphate synthase: CEAn_00159.
- trans,trans-Farnesyl diphosphate <=> all-trans-Octaprenyl diphosphate. trans,trans-Farnesyl diphosphate + 5 Isopentenyl diphosphate <=> all-trans-Octaprenyl diphosphate + 5 Diphosphate (R09248, EC 2.5.1.90). Catalysed by octaprenyl-diphosphate synthase: CEAn_00512.
- Acyl-carrier protein + Malonyl-CoA <=> Malonyl-[acyl-carrier protein]. Malonyl-CoA + Acyl-carrier protein <=> CoA + Malonyl-[acyl-carrier protein] (R01626, EC 2.3.1.39). Catalysed by [acyl-carrier-protein] S-malonyltransferase: CEAn_00602.
- Acetyl-CoA <=> Malonyl-CoA. ATP + Acetyl-CoA + HCO3- <=> ADP + Orthophosphate + Malonyl-CoA (R00742, EC 6.4.1.2). Catalysed by acetyl-CoA carboxylase, biotin carboxylase subunit: CEAn_00180; acetyl-CoA carboxylase carboxyl transferase subunit alpha: CEAn_00096; acetyl-CoA carboxylase carboxyl transferase subunit beta: CEAn_00584; acetyl-CoA carboxylase biotin carboxyl carrier protein: CEAn_00181.
- Malonyl-CoA <=> Dodecanoyl-[acyl-carrier protein]. Malonyl-CoA + Acetyl-CoA <=> Dodecanoyl-[acyl-carrier protein] (R11671). Catalysed by 3-oxoacyl-[acyl-carrier protein] reductase: CEAn_00601; [acyl-carrier-protein] S-malonyltransferase: CEAn_00602.
- L-Aspartate <=> Oxaloacetate. L-Aspartate + 2-Oxoglutarate <=> Oxaloacetate + L-Glutamate (R00355, EC 2.6.1.1). Catalysed by aspartate aminotransferase: CEAn_00341.
- Oxaloacetate <=> Phosphoenolpyruvate. ATP + Oxaloacetate <=> ADP + Phosphoenolpyruvate + CO2 (R00341, EC 4.1.1.49). Catalysed by phosphoenolpyruvate carboxykinase (ATP): CEAn_00762.
- Pyruvate <=> Phosphoenolpyruvate. ATP + Pyruvate <=> ADP + Phosphoenolpyruvate (R00200, EC 2.7.1.40). Catalysed by pyruvate kinase: CEAn_00691.
- Pyruvate <=> Acetyl-CoA. Pyruvate + CoA + NAD+ <=> Acetyl-CoA + CO2 + NADH + H+ (R00209, EC 1.2.1.104). Catalysed by pyruvate dehydrogenase E1 component: CEAn_00473; dihydrolipoyl dehydrogenase: CEAn_00471; pyruvate dehydrogenase E2 component (dihydrolipoyllysine-residue acetyltransferase): CEAn_00472.
- L-Tyrosine <=> 3-(4-Hydroxyphenyl)pyruvate. L-Tyrosine + 2-Oxoglutarate <=> 3-(4-Hydroxyphenyl)pyruvate + L-Glutamate (R00734, EC 2.6.1.1). Catalysed by aspartate aminotransferase: CEAn_00341.
- Dimethylallyl diphosphate <=> tRNA containing 6-isopentenyladenosine. Dimethylallyl diphosphate + tRNA adenine <=> Diphosphate + tRNA containing 6-isopentenyladenosine (R01122, EC 2.5.1.75). Catalysed by tRNA dimethylallyltransferase: CEAn_00420.
- L-Valine <=> 3-Methyl-2-oxobutanoic acid. L-Valine + H2O + NAD+ <=> 3-Methyl-2-oxobutanoic acid + Ammonia + NADH + H+ (R01434, EC 1.4.1.9). Catalysed by leucine dehydrogenase: CEAn_00669.
- L-Isoleucine <=> (S)-3-Methyl-2-oxopentanoic acid. L-Isoleucine + NAD+ + H2O <=> (S)-3-Methyl-2-oxopentanoic acid + Ammonia + NADH + H+ (R02196, EC 1.4.1.9). Catalysed by leucine dehydrogenase: CEAn_00669.
- 2-Oxoglutarate <=> Succinyl-CoA. 2-Oxoglutarate + CoA + NAD+ <=> Succinyl-CoA + CO2 + NADH + H+ (R08549, EC 1.2.1.105). Catalysed by 2-oxoglutarate dehydrogenase E1 component: CEAn_00150; dihydrolipoyl dehydrogenase: CEAn_00471; 2-oxoglutarate dehydrogenase E2 component (dihydrolipoamide succinyltransferase): CEAn_00151.
- Heme <=> Heme O. Heme + H2O + trans,trans-Farnesyl diphosphate <=> Heme O + Diphosphate (R07411, EC 2.5.1.141). Catalysed by heme o synthase: CEAn_00407.
- 3-Phospho-D-glycerate <=> 3-Phospho-D-glyceroyl phosphate. ATP + 3-Phospho-D-glycerate <=> ADP + 3-Phospho-D-glyceroyl phosphate (R01512, EC 2.7.2.3). Catalysed by phosphoglycerate kinase: CEAn_00692.
- L-Serine <=> Pyruvate. L-Serine <=> Pyruvate + Ammonia (R00220, EC 4.3.1.17). Catalysed by L-serine dehydratase: CEAn_00239.
- O-Phospho-L-serine <=> 3-Phosphonooxypyruvate. O-Phospho-L-serine + 2-Oxoglutarate <=> 3-Phosphonooxypyruvate + L-Glutamate (R04173, EC 2.6.1.52). Catalysed by phosphoserine aminotransferase: CEAn_00346.
- 2-Oxo-5-methylthiopentanoic acid <=> Homomethionine. 2-Oxo-5-methylthiopentanoic acid + L-Amino acid <=> Homomethionine + 2-Oxo acid (R08622, EC 2.6.1.-). Catalysed by branched-chain amino acid aminotransferase: CEAn_00222.
- 2-Phospho-D-glycerate <=> Phosphoenolpyruvate. 2-Phospho-D-glycerate <=> Phosphoenolpyruvate + H2O (R00658, EC 4.2.1.11). Catalysed by enolase 1/2/3: CEAn_00699.
- 2-Phospho-D-glycerate <=> 3-Phospho-D-glycerate (R01518, EC 5.4.2.12). Catalysed by 2,3-bisphosphoglycerate-independent phosphoglycerate mutase: CEAn_00088.
- Ammonia <=> L-Glutamine. L-Glutamine + H2O <=> L-Glutamate + Ammonia (R00256, EC 6.3.5.5). Catalysed by carbamoyl-phosphate synthase large subunit: CEAn_00455; carbamoyl-phosphate synthase small subunit: CEAn_00456.
- CDP-diacylglycerol <=> Phosphatidylserine. CDP-diacylglycerol + L-Serine <=> CMP + Phosphatidylserine (R01800, EC 2.7.8.8). Catalysed by CDP-diacylglycerol---serine O-phosphatidyltransferase: CEAn_00198.
- Phosphatidylserine <=> Phosphatidylethanolamine. Phosphatidylserine <=> Phosphatidylethanolamine + CO2 (R02055, EC 4.1.1.65). Catalysed by phosphatidylserine decarboxylase: CEAn_00721.
- Phosphatidate <=> CDP-diacylglycerol. CTP + Phosphatidate <=> Diphosphate + CDP-diacylglycerol (R01799, EC 2.7.7.41). Catalysed by phosphatidate cytidylyltransferase: CEAn_00160.
- ADP <=> ATP. ATP + NDP <=> ADP + Nucleoside triphosphate (R00331, EC 2.7.4.6). Catalysed by nucleoside-diphosphate kinase: CEAn_00538.
- L-Ornithine <=> Putrescine. L-Ornithine <=> Putrescine + CO2 (R00670, EC 4.1.1.17). Catalysed by ornithine decarboxylase: CEAn_00641.
- sn-Glycerol 3-phosphate <=> Glycerone phosphate. sn-Glycerol 3-phosphate + NAD+ <=> Glycerone phosphate + NADH + H+ (R00842, EC 1.1.1.94). Catalysed by glycerol-3-phosphate dehydrogenase (NAD(P)+): CEAn_00094.
- sn-Glycerol 3-phosphate <=> Glycerone phosphate. sn-Glycerol 3-phosphate + NADP+ <=> Glycerone phosphate + NADPH + H+ (R00844, EC 1.1.1.94). Catalysed by glycerol-3-phosphate dehydrogenase (NAD(P)+): CEAn_00094.
- sn-Glycerol 3-phosphate <=> 1-Acyl-sn-glycerol 3-phosphate. Acyl phosphate + sn-Glycerol 3-phosphate <=> 1-Acyl-sn-glycerol 3-phosphate + Orthophosphate (R12241, EC 2.3.1.275). Catalysed by acyl phosphate:glycerol-3-phosphate acyltransferase: CEAn_00384.
- D-Ribulose 5-phosphate <=> D-Xylulose 5-phosphate (R01529, EC 5.1.3.1). Catalysed by ribulose-phosphate 3-epimerase: CEAn_00725.
- 2-Polyprenyl-6-methoxyphenol <=> 2-Polyprenyl-6-methoxy-1,4-benzoquinone. 2-Polyprenyl-6-methoxyphenol + Oxygen <=> 2-Polyprenyl-6-methoxy-1,4-benzoquinone + H2O (R08773, EC 1.14.13.-). Catalysed by 2-octaprenyl-6-methoxyphenol hydroxylase: CEAn_00063.
- 2-Polyprenyl-6-methoxy-1,4-benzoquinone <=> 2-Polyprenyl-3-methyl-6-methoxy-1,4-benzoquinone. 2-Polyprenyl-6-methoxy-1,4-benzoquinone + S-Adenosyl-L-methionine <=> 2-Polyprenyl-3-methyl-6-methoxy-1,4-benzoquinone + S-Adenosyl-L-homocysteine (R08774). Catalysed by demethylmenaquinone methyltransferase / 2-methoxy-6-polyprenyl-1,4-benzoquinol methylase: CEAn_00055.
- 2-Polyprenyl-3-methyl-6-methoxy-1,4-benzoquinone <=> 2-Polyprenyl-3-methyl-5-hydroxy-6-methoxy-1,4-benzoquinone. 2-Polyprenyl-3-methyl-6-methoxy-1,4-benzoquinone + Reduced acceptor + Oxygen <=> 2-Polyprenyl-3-methyl-5-hydroxy-6-methoxy-1,4-benzoquinone + Acceptor + H2O (R08775, EC 1.14.13.-). Catalysed by 3-demethoxyubiquinol 3-hydroxylase: CEAn_00723.
- D-Fructose 6-phosphate <=> D-Fructose 1,6-bisphosphate. ATP + D-Fructose 6-phosphate <=> ADP + D-Fructose 1,6-bisphosphate (R00756, EC 2.7.1.11). Catalysed by ATP-dependent phosphofructokinase / diphosphate-dependent phosphofructokinase: CEAn_00452.
- D-Fructose 1,6-bisphosphate <=> Glycerone phosphate + D-Glyceraldehyde 3-phosphate (R01068, EC 4.1.2.13). Catalysed by fructose-bisphosphate aldolase, class II: CEAn_00690.
- D-Glyceraldehyde 3-phosphate <=> Glycerone phosphate (R01015, EC 5.3.1.1). Catalysed by triosephosphate isomerase (TIM): CEAn_00118.
- D-Glyceraldehyde 3-phosphate <=> 3-Phospho-D-glyceroyl phosphate. D-Glyceraldehyde 3-phosphate + Orthophosphate + NAD+ <=> 3-Phospho-D-glyceroyl phosphate + NADH + H+ (R01061, EC 1.2.1.12). Catalysed by glyceraldehyde 3-phosphate dehydrogenase (phosphorylating): CEAn_00693.
- D-Glyceraldehyde 3-phosphate + D-Fructose 6-phosphate <=> D-Erythrose 4-phosphate + D-Xylulose 5-phosphate. D-Fructose 6-phosphate + D-Glyceraldehyde 3-phosphate <=> D-Erythrose 4-phosphate + D-Xylulose 5-phosphate (R01067, EC 2.2.1.1). Catalysed by transketolase: CEAn_00694.
- D-Glyceraldehyde 3-phosphate + Sedoheptulose 7-phosphate <=> D-Xylulose 5-phosphate + D-Ribose 5-phosphate. Sedoheptulose 7-phosphate + D-Glyceraldehyde 3-phosphate <=> D-Ribose 5-phosphate + D-Xylulose 5-phosphate (R01641, EC 2.2.1.1). Catalysed by transketolase: CEAn_00694.
- D-Ribose 5-phosphate <=> 5-Phospho-alpha-D-ribose 1-diphosphate. ATP + D-Ribose 5-phosphate <=> AMP + 5-Phospho-alpha-D-ribose 1-diphosphate (R01049, EC 2.7.6.1). Catalysed by ribose-phosphate pyrophosphokinase: CEAn_00717.
- D-Ribose 5-phosphate <=> D-Ribulose 5-phosphate (R01056, EC 5.3.1.6). Catalysed by ribose 5-phosphate isomerase A: CEAn_00747.
- D-Fructose 6-phosphate <=> D-Fructose 1,6-bisphosphate. Diphosphate + D-Fructose 6-phosphate <=> Orthophosphate + D-Fructose 1,6-bisphosphate (R00764, EC 2.7.1.90). Catalysed by ATP-dependent phosphofructokinase / diphosphate-dependent phosphofructokinase: CEAn_00452.
- 2-Oxoadipate <=> Glutaryl-CoA. 2-Oxoadipate + CoA + NAD+ <=> Glutaryl-CoA + CO2 + NADH + H+ (R01933, EC 1.2.1.-). Catalysed by dihydrolipoyl dehydrogenase: CEAn_00471; 2-oxoglutarate dehydrogenase E2 component (dihydrolipoamide succinyltransferase): CEAn_00151.
- Agmatine <=> Putrescine. Agmatine + H2O <=> Putrescine + Urea (R01157, EC 3.5.3.11). Catalysed by agmatinase: CEAn_00639.
- Isocitrate <=> Oxalosuccinate. Isocitrate + NADP+ <=> Oxalosuccinate + NADPH + H+ (R01899, EC 1.1.1.42). Catalysed by isocitrate dehydrogenase: CEAn_00548.
- Oxalosuccinate <=> 2-Oxoglutarate. Oxalosuccinate <=> 2-Oxoglutarate + CO2 (R00268, EC 1.1.1.42). Catalysed by isocitrate dehydrogenase: CEAn_00548.
- (S)-Malate <=> Fumarate. (S)-Malate <=> Fumarate + H2O (R01082, EC 4.2.1.2). Catalysed by fumarate hydratase, class II: CEAn_00426.
- 1D-myo-Inositol 3-phosphate <=> myo-Inositol. 1D-myo-Inositol 3-phosphate + H2O <=> myo-Inositol + Orthophosphate (R01187, EC 3.1.3.25). Catalysed by myo-inositol-1(or 4)-monophosphatase: CEAn_00434.
- Succinate <=> Succinyl-CoA. ATP + Succinate + CoA <=> ADP + Orthophosphate + Succinyl-CoA (R00405, EC 6.2.1.5). Catalysed by succinyl-CoA synthetase alpha subunit: CEAn_00153; succinyl-CoA synthetase beta subunit: CEAn_00152.
- Succinate <=> Fumarate. Quinone + Succinate <=> Hydroquinone + Fumarate (R02164, EC 1.3.5.1). Catalysed by succinate dehydrogenase flavoprotein subunit: CEAn_00148; succinate dehydrogenase iron-sulfur subunit: CEAn_00149; succinate dehydrogenase cytochrome b subunit: CEAn_00146; succinate dehydrogenase membrane anchor subunit: CEAn_00147.
- Aminofructose 6-phosphate <=> Iminoerythrose 4-phosphate. Aminofructose 6-phosphate + D-Ribose 5-phosphate <=> Iminoerythrose 4-phosphate + Sedoheptulose 7-phosphate (R06590, EC 2.2.1.1). Catalysed by transketolase: CEAn_00694.
- AMP <=> ADP. ATP + AMP <=> 2 ADP (R00127, EC 2.7.4.3). Catalysed by adenylate kinase: CEAn_00475.
- IMP <=> 1-(5'-Phosphoribosyl)-5-formamido-4-imidazolecarboxamide. IMP + H2O <=> 1-(5'-Phosphoribosyl)-5-formamido-4-imidazolecarboxamide (R01127, EC 3.5.4.10). Catalysed by phosphoribosylaminoimidazolecarboxamide formyltransferase / IMP cyclohydrolase: CEAn_00521.
- IMP <=> Xanthosine 5'-phosphate. IMP + NAD+ + H2O <=> Xanthosine 5'-phosphate + NADH + H+ (R01130, EC 1.1.1.205). Catalysed by IMP dehydrogenase: CEAn_00335.
- Xanthosine 5'-phosphate <=> Xanthine. Xanthosine 5'-phosphate + Diphosphate <=> Xanthine + 5-Phospho-alpha-D-ribose 1-diphosphate (R02142, EC 2.4.2.8). Catalysed by hypoxanthine phosphoribosyltransferase: CEAn_00494.
- Xanthosine 5'-phosphate <=> Xanthosine. Xanthosine 5'-phosphate + H2O <=> Xanthosine + Orthophosphate (R02719, EC 3.1.3.5). Catalysed by 5'/3'-nucleotidase: CEAn_00701.
- Xanthosine <=> Xanthine. Xanthosine + Orthophosphate <=> Xanthine + alpha-D-Ribose 1-phosphate (R02297, EC 2.4.2.1). Catalysed by purine-nucleoside phosphorylase: CEAn_00746.
- 5-Phosphoribosylamine <=> 5-Phospho-alpha-D-ribose 1-diphosphate. 5-Phosphoribosylamine + Diphosphate + L-Glutamate <=> L-Glutamine + 5-Phospho-alpha-D-ribose 1-diphosphate + H2O (R01072, EC 2.4.2.14). Catalysed by amidophosphoribosyltransferase: CEAn_00587.
- L-Leucine <=> 4-Methyl-2-oxopentanoate. L-Leucine + H2O + NAD+ <=> 4-Methyl-2-oxopentanoate + Ammonia + NADH + H+ (R01088, EC 1.4.1.9). Catalysed by leucine dehydrogenase: CEAn_00669.
- L-Leucine <=> 4-Methyl-2-oxopentanoate. L-Leucine + 2-Oxoglutarate <=> 4-Methyl-2-oxopentanoate + L-Glutamate (R01090, EC 2.6.1.42). Catalysed by branched-chain amino acid aminotransferase: CEAn_00222.
- Butanoyl-CoA <=> Crotonoyl-CoA. Butanoyl-CoA + NAD+ <=> Crotonoyl-CoA + NADH + H+ (R01171, EC 1.3.1.44). Catalysed by enoyl-[acyl-carrier protein] reductase / trans-2-enoyl-CoA reductase (NAD+): CEAn_00291.
- Links (S)-2-Methylbutanoyl-CoA and CoA. (S)-2-Methylbutanoyl-CoA + Enzyme N6-(dihydrolipoyl)lysine <=> CoA + [Dihydrolipoyllysine-residue (2-methylpropanoyl)transferase] S-(2-methylbutanoyl)dihydrolipoyllysine (R03174, EC 2.3.1.168). Catalysed by 2-oxoisovalerate dehydrogenase E2 component (dihydrolipoyl transacylase): CEAn_00672.
- 5-Phosphoribosylamine <=> 5'-Phosphoribosylglycinamide. ATP + 5-Phosphoribosylamine + Glycine <=> ADP + Orthophosphate + 5'-Phosphoribosylglycinamide (R04144, EC 6.3.4.13). Catalysed by phosphoribosylamine---glycine ligase: CEAn_00529.
- 5'-Phosphoribosylglycinamide <=> 5'-Phosphoribosyl-N-formylglycinamide. 10-Formyltetrahydrofolate + 5'-Phosphoribosylglycinamide <=> Tetrahydrofolate + 5'-Phosphoribosyl-N-formylglycinamide (R04325, EC 2.1.2.2). Catalysed by phosphoribosylglycinamide formyltransferase 1: CEAn_00178.
- 5'-Phosphoribosyl-N-formylglycinamide <=> 2-(Formamido)-N1-(5'-phosphoribosyl)acetamidine. ATP + 5'-Phosphoribosyl-N-formylglycinamide + L-Glutamine + H2O <=> ADP + Orthophosphate + 2-(Formamido)-N1-(5'-phosphoribosyl)acetamidine + L-Glutamate (R04463, EC 6.3.5.3). Catalysed by phosphoribosylformylglycinamidine synthase: CEAn_00674.
- 2-(Formamido)-N1-(5'-phosphoribosyl)acetamidine <=> Aminoimidazole ribotide. ATP + 2-(Formamido)-N1-(5'-phosphoribosyl)acetamidine <=> ADP + Orthophosphate + Aminoimidazole ribotide (R04208, EC 6.3.3.1). Catalysed by phosphoribosylformylglycinamidine cyclo-ligase: CEAn_00179.
- 5-Carboxyamino-1-(5-phospho-D-ribosyl)imidazole <=> 1-(5-Phospho-D-ribosyl)-5-amino-4-imidazolecarboxylate (R07405, EC 5.4.99.18). Catalysed by 5-(carboxyamino)imidazole ribonucleotide mutase: CEAn_00045.
- 1-(5-Phospho-D-ribosyl)-5-amino-4-imidazolecarboxylate <=> 1-(5'-Phosphoribosyl)-5-amino-4-(N-succinocarboxamide)-imidazole. ATP + 1-(5-Phospho-D-ribosyl)-5-amino-4-imidazolecarboxylate + L-Aspartate <=> ADP + Orthophosphate + 1-(5'-Phosphoribosyl)-5-amino-4-(N-succinocarboxamide)-imidazole (R04591, EC 6.3.2.6). Catalysed by phosphoribosylaminoimidazole-succinocarboxamide synthase: CEAn_00395.
- 1-(5'-Phosphoribosyl)-5-amino-4-(N-succinocarboxamide)-imidazole <=> 1-(5'-Phosphoribosyl)-5-amino-4-imidazolecarboxamide. 1-(5'-Phosphoribosyl)-5-amino-4-(N-succinocarboxamide)-imidazole <=> Fumarate + 1-(5'-Phosphoribosyl)-5-amino-4-imidazolecarboxamide (R04559, EC 4.3.2.2). Catalysed by adenylosuccinate lyase: CEAn_00568.
- 1-(5'-Phosphoribosyl)-5-amino-4-imidazolecarboxamide <=> 1-(5'-Phosphoribosyl)-5-formamido-4-imidazolecarboxamide. 10-Formyltetrahydrofolate + 1-(5'-Phosphoribosyl)-5-amino-4-imidazolecarboxamide <=> Tetrahydrofolate + 1-(5'-Phosphoribosyl)-5-formamido-4-imidazolecarboxamide (R04560, EC 2.1.2.3). Catalysed by phosphoribosylaminoimidazolecarboxamide formyltransferase / IMP cyclohydrolase: CEAn_00521.
- 2-Octaprenyl-6-methoxy-1,4-benzoquinone <=> 2-Octaprenyl-3-methyl-6-methoxy-1,4-benzoquinone. 2-Octaprenyl-6-methoxy-1,4-benzoquinone + S-Adenosyl-L-methionine <=> 2-Octaprenyl-3-methyl-6-methoxy-1,4-benzoquinone + S-Adenosyl-L-homocysteine (R04990). Catalysed by demethylmenaquinone methyltransferase / 2-methoxy-6-polyprenyl-1,4-benzoquinol methylase: CEAn_00055.
- 2-Octaprenyl-3-methyl-5-hydroxy-6-methoxy-1,4-benzoquinone <=> Ubiquinone-8. 2-Octaprenyl-3-methyl-5-hydroxy-6-methoxy-1,4-benzoquinone + S-Adenosyl-L-methionine <=> Ubiquinone-8 + S-Adenosyl-L-homocysteine (R05614, EC 2.1.1.64). Catalysed by 2-polyprenyl-6-hydroxyphenyl methylase / 3-demethylubiquinone-9 3-methyltransferase: CEAn_00520.
- (S)-3-Methyl-2-oxopentanoic acid + Enzyme N6-(lipoyl)lysine <=> [Dihydrolipoyllysine-residue (2-methylpropanoyl)transferase] S-(2-methylbutanoyl)dihydrolipoyllysine + CO2 (R04225, EC 1.2.4.4). Catalysed by 2-oxoisovalerate dehydrogenase E1 component subunit alpha: CEAn_00670; 2-oxoisovalerate dehydrogenase E1 component subunit beta: CEAn_00671.
- Enzyme N6-(dihydrolipoyl)lysine + NAD+ <=> Enzyme N6-(lipoyl)lysine + NADH + H+ (R07618, EC 1.8.1.4). Catalysed by dihydrolipoyl dehydrogenase: CEAn_00471.

[Other genes on the map]
- CEAn_00377: Thiosulfate sulfurtransferase GlpE [K02439; EC 2.8.1.1]
- CEAn_00604: Phosphate acyltransferase [K03621; EC 2.3.1.274]

[Modules complete in this genome]
- Shikimate pathway, phosphoenolpyruvate + erythrose-4P => chorismate (M00022)

[Related pathways]
- Glycolysis / Gluconeogenesis; Citrate cycle (TCA cycle); Pentose phosphate pathway; Ubiquinone and other terpenoid-quinone biosynthesis; Arginine biosynthesis; Purine metabolism; Alanine, aspartate and glutamate metabolism; Glycine, serine and threonine metabolism; Monobactam biosynthesis; Cysteine and methionine metabolism; Valine, leucine and isoleucine degradation; Valine, leucine and isoleucine biosynthesis; Lysine biosynthesis; Phenylalanine, tyrosine and tryptophan biosynthesis; Glycerophospholipid metabolism; Glyoxylate and dicarboxylate metabolism; Butanoate metabolism; Riboflavin metabolism; Pantothenate and CoA biosynthesis; Porphyrin metabolism; Terpenoid backbone biosynthesis; Biosynthesis of various plant secondary metabolites
